Cardiolipin Biosynthesis CL(i-13:0/17:0/23:0/a-25:0) (SMP0224927)

Organism: Homo sapiens
Category: Metabolite Pathway / Metabolic

Description
Cardiolipin (CL) is an important component of the inner mitochondrial membrane where it constitutes about 20% of the total lipid composition. It is essential for the optimal function of numerous enzymes that are involved in mitochondrial energy metabolism (Wikipedia). Cardiolipin biosynthesis occurs mainly in the mitochondria, but there also exists an alternative synthesis route for CDP-diacylglycerol that takes place in the endoplasmic reticulum. This second route may supplement this pathway. All membrane-localized enzymes are coloured dark green in the image. First, dihydroxyacetone phosphate (or glycerone phosphate) from glycolysis is used by the cytosolic enzyme glycerol-3-phosphate dehydrogenase [NAD(+)] to synthesize sn-glycerol 3-phosphate. Second, the mitochondrial outer membrane enzyme glycerol-3-phosphate acyltransferase esterifies an acyl-group to the sn-1 position of sn-glycerol 3-phosphate to form 1-acyl-sn-glycerol 3-phosphate (lysophosphatidic acid or LPA). Third, the enzyme 1-acyl-sn-glycerol-3-phosphate acyltransferase converts LPA into phosphatidic acid (PA or 1,2-diacyl-sn-glycerol 3-phosphate) by esterifying an acyl-group to the sn-2 position of the glycerol backbone. PA is then transferred to the inner mitochondrial membrane to continue cardiolipin synthesis. Fourth, magnesium-dependent phosphatidate cytidylyltransferase catalyzes the conversion of PA into CDP-diacylglycerol. Fifth, CDP-diacylglycerol--glycerol-3-phosphate 3-phosphatidyltransferase synthesizes phosphatidylglycerophosphate (PGP). Sixth, phosphatidylglycerophosphatase and protein-tyrosine phosphatase dephosphorylates PGP to form phosphatidylglycerol (PG). Last, cardiolipin synthase catalyzes the synthesis of cardiolipin by transferring a phosphatidyl group from a second CDP-diacylglycerol to PG. It requires a divalent metal cation cofactor.

References
PMID 16678169, PMID 21173190, PMID 22409430, PMID 18238778, PMID 24549054, PMID 7772607, PMID 14702039, PMID 17974005